One subsystem of iCbes, Genome-scale metabolic model of Cladicellulosiruptor bescii (zhanglab/GEM-iCbes), a genome-scale metabolic model of an organism or community that the file does not name: 10 reactions.

- 0.760375 Glycogen -> Carbohydrate in the cytosol. Carbohydarte, no gene assigned.
- 0.066 Carbohydrate + 0.2242 cell wall + 0.009 DNA + 0.178 Lipids + 0.0304 Lipoteichoic acid + 0.274 Protein + 0.077 RNA + 0.036 Trace elements -> Biomass in the cytosol. Biomass 1gDW, no gene assigned.
- 1.00553 H2O + 1.00553 ATP + 0.016146 Glycerol teichoic acid (n=45), unlinked, unsubstituted + 0.010482 Glycerol teichoic acid (n=45), unlinked, D-ala substituted + 0.008118 Glycerol teichoic acid (n=45), unlinked, glucose substituted + 0.454148 Peptidoglycan + 0.013872 Minor teichoic acid (acetylgalactosamine glucose phosphate, n=30) -> 1.00553 ADP + 1.00553 Orthophosphate + 1.00553 H+ + cell wall in the cytosol. Cell wall, no gene assigned.
- 4.10805 H2O + 4.10805 ATP + 0.665299 dATP + 0.361714 dGTP + 0.361714 dCTP + 0.665299 dTTP -> 4.10805 ADP + 4.10805 Orthophosphate + 2.05403 Diphosphate + DNA in the cytosol. DNA, no gene assigned.
- 0.039599 Phosphatidylglycerophosphate -> Lipids in the cytosol. Phosphatidic acid, no gene assigned.
- 0.003012 H2O + 0.003012 ATP + 0.000225 Lipoteichoic acid (n=24), linked, glucose substituted, C. bescii specific + 0.000201 Lipoteichoic acid (n=24), linked, N-acetyl-D-glucosamine, C. bescii specific + 0.000597 Lipoteichoic acid (n=24), linked, D-alanine substituted, C. bescii specific + 0.000483 Lipoteichoic acid (n=24), linked, unsubstituted, C. bescii specific -> 0.003012 ADP + 0.003012 Orthophosphate + 0.003012 H+ + Lipoteichoic acid in the cytosol. Lipoteichoic acids, no gene assigned.
- 15.1563 H2O + 15.1563 GTP + 0.431137 L-Alanyl-tRNA + 0.696724 L-Lysyl-tRNA + 0.713167 L-Leucyl-tRNA + 0.310706 L-Arginyl-tRNA(Arg) + 0.219853 Glutaminyl-tRNA + 0.448335 Glycyl-tRNA(Gly) + 0.168588 L-Methionyl-tRNA + 0.449438 L-Seryl-tRNA(Ser) + 0.533015 L-Valyl-tRNA(Val) + 0.244153 L-Prolyl-tRNA(Pro) + 0.324006 L-Tyrosyl-tRNA(Tyr) + 0.387095 L-Aspartyl-tRNA(Asp) + 0.57862 L-Glutamyl-tRNA(Glu) + 0.104865 L-Histidyl-tRNA(His) + 0.340128 L-Threonyl-tRNA(Thr) + 0.08587 L-Cysteinyl-tRNA(Cys) + 0.706951 L-Isoleucyl-tRNA(Ile) + 0.381591 L-Asparaginyl-tRNA(Asn) + 0.385845 L-Phenylalanyl-tRNA(Phe) + 0.068072 L-Tryptophanyl-tRNA(Trp) -> 15.1563 Orthophosphate + 15.1563 GDP + 0.324006 tRNA(Tyr) + 0.431137 tRNA(Ala) + 0.310706 tRNA(Arg) + 0.381591 tRNA(Asn) + 0.387095 tRNA(Asp) + 0.08587 tRNA(Cys) + 0.219853 tRNA(Gln) + 0.57862 tRNA(Glu) + 0.448335 tRNA(Gly) + 0.104865 tRNA(His) + 0.706951 tRNA(Ile) + 0.713167 tRNA(Leu) + 0.696724 tRNA(Lys) + 0.168588 tRNA(Met) + 0.385845 tRNA(Phe) + 0.244153 tRNA(Pro) + 0.449438 tRNA(Ser) + 0.340128 tRNA(Thr) + 0.068072 tRNA(Trp) + 0.533015 tRNA(Val) + Protein in the cytosol. Protein, no gene assigned.
- 3.99656 H2O + 4.704 ATP + 0.423535 GTP + 0.287381 CTP + 0.579924 UTP -> 3.99656 ADP + 3.99656 Orthophosphate + 1.99828 Diphosphate + RNA in the cytosol. RNA, no gene assigned.
- 0.019097 NAD+ + 0.020052 NADH + 0.005553 NADPH + 0.024989 NADP+ + 0.399821 Orthophosphate + 0.27295 CoA + 0.249633 FAD + 0.084898 Zinc cation + 0.429313 FMN + 0.006192 Thiamin diphosphate + 0.138957 Calcium cation + 0.011106 10-Formyltetrahydrofolate + 3.99053 Potassium cation + 1.48508 Magnesium cation + 3.62317 Sodium cation + 0.298312 Fe2+ -> Trace elements in the cytosol. Trace element, no gene assigned.
Boundary reactions, cytosol, leaves the system: Biomass.

Subsystem: "Biomass"